The Consensus Genome-Scale Metabolic Model of Yeast (hongzhonglu/digital_cell_course): Glycerophospholipid metabolism (part 2 of 2)
Organism: Saccharomyces cerevisiae S288C
215 reactions and 24 genes.

103. CL synthase (1-16:1, 2-18:1, 3-16:1, 4-16:1), mitochondrial membrane, EC 2.7.8.41
   CDP-diacylglycerol (1-16:1, 2-18:1) + phosphatidylglycerol (1-16:1, 2-16:1) => 2 H+ + CMP + cardiolipin (1-16:1, 2-18:1, 3-16:1, 4-16:1)  (mitochondrial membrane)
   Genes: CRD1
   Evidence: PMID 22345606
   Note: model.S(1588,1271) curated (PR #222)

104. CL synthase (1-16:1, 2-18:1, 3-18:0, 4-16:1), mitochondrial membrane, EC 2.7.8.41
   CDP-diacylglycerol (1-16:1, 2-18:1) + phosphatidylglycerol (1-18:0, 2-16:1) => 2 H+ + CMP + cardiolipin (1-16:1, 2-18:1, 3-18:0, 4-16:1)  (mitochondrial membrane)
   Genes: CRD1
   Evidence: PMID 22345606
   Note: model.S(1588,1272) curated (PR #222)

105. CL (1-16:1, 2-18:1, 3-18:0, 4-16:1) phospholipase (3-position), mitochondrial membrane, EC 3.5.1.-
   H2O + cardiolipin (1-16:1, 2-18:1, 3-18:0, 4-16:1) => H+ + stearate + monolysocardiolipin (1-16:1, 2-18:1, 4-16:1)  (mitochondrial membrane)
   Genes: CLD1
   Evidence: PMID 22345606

106. CL synthase (1-16:1, 2-18:1, 3-18:1, 4-16:1), mitochondrial membrane, EC 2.7.8.41
   CDP-diacylglycerol (1-16:1, 2-18:1) + phosphatidylglycerol (1-18:1, 2-16:1) => 2 H+ + CMP + cardiolipin (1-16:1, 2-18:1, 3-18:1, 4-16:1)  (mitochondrial membrane)
   Genes: CRD1
   Evidence: PMID 22345606
   Note: model.S(1588,1273) curated (PR #222)

107. CL synthase (1-16:1, 2-18:1, 3-16:0, 4-18:1), mitochondrial membrane, EC 2.7.8.41
   CDP-diacylglycerol (1-16:1, 2-18:1) + phosphatidylglycerol (1-16:0, 2-18:1) => 2 H+ + CMP + cardiolipin (1-16:1, 2-18:1, 3-16:0, 4-18:1)  (mitochondrial membrane)
   Genes: CRD1
   Evidence: PMID 22345606
   Note: model.S(1588,1274) curated (PR #222)

108. CL (1-16:1, 2-18:1, 3-16:0, 4-18:1) phospholipase (3-position), mitochondrial membrane, EC 3.5.1.-
   H2O + cardiolipin (1-16:1, 2-18:1, 3-16:0, 4-18:1) => H+ + palmitate + monolysocardiolipin (1-16:1, 2-18:1, 4-18:1)  (mitochondrial membrane)
   Genes: CLD1
   Evidence: PMID 22345606

109. CL synthase (1-16:1, 2-18:1, 3-16:1, 4-18:1), mitochondrial membrane, EC 2.7.8.41
   CDP-diacylglycerol (1-16:1, 2-18:1) + phosphatidylglycerol (1-16:1, 2-18:1) => 2 H+ + CMP + cardiolipin (1-16:1, 2-18:1, 3-16:1, 4-18:1)  (mitochondrial membrane)
   Genes: CRD1
   Evidence: PMID 22345606
   Note: model.S(1588,1275) curated (PR #222)

110. lysoPI acyltransferase (1-18:0, 2-16:1), ER membrane, EC 2.3.-.-
   stearoyl-CoA + sn-2-acyl-1-lysophosphatidylinositol (16:1) <=> CoA + 1-phosphatidyl-1D-myo-inositol (1-18:0, 2-16:1)  (endoplasmic reticulum membrane)
   Genes: CST26
   Evidence: PMID 22345606

111. lysoPI acyltransferase (1-18:0, 2-18:1), ER membrane, EC 2.3.-.-
   stearoyl-CoA + sn-2-acyl-1-lysophosphatidylinositol (18:1) <=> CoA + 1-phosphatidyl-1D-myo-inositol (1-18:0, 2-18:1)  (endoplasmic reticulum membrane)
   Genes: CST26
   Evidence: PMID 22345606

112. PS decarboxylase (1-16:0, 2-16:1), vacuolar membrane, EC 4.1.1.65
   phosphatidyl-L-serine (1-16:0, 2-16:1) => CO2 + phosphatidylethanolamine (1-16:0, 2-16:1)  (vacuolar membrane)
   Genes: PSD2
   Evidence: PMID 22345606
   Note: model.S(1658,1172) curated (PR #222)

113. PS decarboxylase (1-16:1, 2-16:1), vacuolar membrane, EC 4.1.1.65
   phosphatidyl-L-serine (1-16:1, 2-16:1) => CO2 + phosphatidylethanolamine (1-16:1, 2-16:1)  (vacuolar membrane)
   Genes: PSD2
   Evidence: PMID 22345606
   Note: model.S(1658,1173) curated (PR #222)

114. PS decarboxylase (1-18:0, 2-16:1), vacuolar membrane, EC 4.1.1.65
   phosphatidyl-L-serine (1-18:0, 2-16:1) => CO2 + phosphatidylethanolamine (1-18:0, 2-16:1)  (vacuolar membrane)
   Genes: PSD2
   Evidence: PMID 22345606
   Note: model.S(1658,1174) curated (PR #222)

115. PS decarboxylase (1-16:0, 2-18:1), vacuolar membrane, EC 4.1.1.65
   phosphatidyl-L-serine (1-16:0, 2-18:1) => CO2 + phosphatidylethanolamine (1-16:0, 2-18:1)  (vacuolar membrane)
   Genes: PSD2
   Evidence: PMID 22345606
   Note: model.S(1658,1176) curated (PR #222)

116. phosphatidyl-N-methylethanolamine methyltransferase (1-16:1, 2-18:1), ER membrane, EC 2.1.1.17, 2.1.1.71
   S-adenosyl-L-methionine + phosphatidyl-N-methylethanolamine (1-16:1, 2-18:1) => H+ + S-adenosyl-L-homocysteine + phosphatidyl-N,N-dimethylethanolamine (1-16:1, 2-18:1)  (endoplasmic reticulum membrane)
   Genes: OPI3
   Evidence: PMID 22345606

117. phosphatidyl-N,N-dimethylethanolamine methyltransferase (1-16:1, 2-18:1), ER membrane, EC 2.1.1.17, 2.1.1.71
   S-adenosyl-L-methionine + phosphatidyl-N,N-dimethylethanolamine (1-16:1, 2-18:1) => H+ + S-adenosyl-L-homocysteine + phosphatidylcholine (1-16:1, 2-18:1)  (endoplasmic reticulum membrane)
   Genes: OPI3
   Evidence: PMID 22345606

118. ethanolaminephosphotransferase (1-16:0, 2-16:1), ER membrane, EC 2.7.8.1, 2.7.8.2
   diglyceride (1-16:0, 2-16:1) + CDP-ethanolamine => H+ + CMP + phosphatidylethanolamine (1-16:0, 2-16:1)  (endoplasmic reticulum membrane)
   Genes: EPT1
   Evidence: PMID 22345606

119. PE methyltransferase (1-16:0, 2-16:1), ER membrane, EC 2.1.1.17, 2.1.1.71
   phosphatidylethanolamine (1-16:0, 2-16:1) + S-adenosyl-L-methionine => H+ + S-adenosyl-L-homocysteine + phosphatidyl-N-methylethanolamine (1-16:0, 2-16:1)  (endoplasmic reticulum membrane)
   Genes: CHO2 or OPI3
   Evidence: PMID 22345606

120. phosphatidyl-N-methylethanolamine methyltransferase (1-16:0, 2-16:1), ER membrane, EC 2.1.1.17, 2.1.1.71
   S-adenosyl-L-methionine + phosphatidyl-N-methylethanolamine (1-16:0, 2-16:1) => H+ + S-adenosyl-L-homocysteine + phosphatidyl-N,N-dimethylethanolamine (1-16:0, 2-16:1)  (endoplasmic reticulum membrane)
   Genes: OPI3
   Evidence: PMID 22345606

121. phosphatidyl-N,N-dimethylethanolamine methyltransferase (1-16:0, 2-16:1), ER membrane, EC 2.1.1.17, 2.1.1.71
   S-adenosyl-L-methionine + phosphatidyl-N,N-dimethylethanolamine (1-16:0, 2-16:1) => H+ + S-adenosyl-L-homocysteine + phosphatidylcholine (1-16:0, 2-16:1)  (endoplasmic reticulum membrane)
   Genes: OPI3
   Evidence: PMID 22345606

122. ethanolaminephosphotransferase (1-16:1, 2-16:1), ER membrane, EC 2.7.8.1, 2.7.8.2
   diglyceride (1-16:1, 2-16:1) + CDP-ethanolamine => H+ + CMP + phosphatidylethanolamine (1-16:1, 2-16:1)  (endoplasmic reticulum membrane)
   Genes: EPT1
   Evidence: PMID 22345606

123. PE methyltransferase (1-16:1, 2-16:1), ER membrane, EC 2.1.1.17, 2.1.1.71
   S-adenosyl-L-methionine + phosphatidylethanolamine (1-16:1, 2-16:1) => H+ + S-adenosyl-L-homocysteine + phosphatidyl-N-methylethanolamine (1-16:1, 2-16:1)  (endoplasmic reticulum membrane)
   Genes: CHO2 or OPI3
   Evidence: PMID 22345606

124. phosphatidyl-N-methylethanolamine methyltransferase (1-16:1, 2-16:1), ER membrane, EC 2.1.1.17, 2.1.1.71
   S-adenosyl-L-methionine + phosphatidyl-N-methylethanolamine (1-16:1, 2-16:1) => H+ + S-adenosyl-L-homocysteine + phosphatidyl-N,N-dimethylethanolamine (1-16:1, 2-16:1)  (endoplasmic reticulum membrane)
   Genes: OPI3
   Evidence: PMID 22345606

125. phosphatidyl-N,N-dimethylethanolamine methyltransferase (1-16:1, 2-16:1), ER membrane, EC 2.1.1.17, 2.1.1.71
   S-adenosyl-L-methionine + phosphatidyl-N,N-dimethylethanolamine (1-16:1, 2-16:1) => H+ + S-adenosyl-L-homocysteine + phosphatidylcholine (1-16:1, 2-16:1)  (endoplasmic reticulum membrane)
   Genes: OPI3
   Evidence: PMID 22345606

126. ethanolaminephosphotransferase (1-18:0, 2-16:1), ER membrane, EC 2.7.8.1, 2.7.8.2
   diglyceride (1-18:0, 2-16:1) + CDP-ethanolamine => H+ + CMP + phosphatidylethanolamine (1-18:0, 2-16:1)  (endoplasmic reticulum membrane)
   Genes: EPT1
   Evidence: PMID 22345606

127. ethanolaminephosphotransferase (1-18:1, 2-16:1), ER membrane, EC 2.7.8.1, 2.7.8.2
   diglyceride (1-18:1, 2-16:1) + CDP-ethanolamine => H+ + CMP + phosphatidylethanolamine (1-18:1, 2-16:1)  (endoplasmic reticulum membrane)
   Genes: EPT1
   Evidence: PMID 22345606

128. ethanolaminephosphotransferase (1-16:0, 2-18:1), ER membrane, EC 2.7.8.1, 2.7.8.2
   diglyceride (1-16:0, 2-18:1) + CDP-ethanolamine => H+ + CMP + phosphatidylethanolamine (1-16:0, 2-18:1)  (endoplasmic reticulum membrane)
   Genes: EPT1
   Evidence: PMID 22345606

129. PE methyltransferase (1-16:0, 2-18:1), ER membrane, EC 2.1.1.17, 2.1.1.71
   S-adenosyl-L-methionine + phosphatidylethanolamine (1-16:0, 2-18:1) => H+ + S-adenosyl-L-homocysteine + phosphatidyl-N-methylethanolamine (1-16:0, 2-18:1)  (endoplasmic reticulum membrane)
   Genes: CHO2 or OPI3
   Evidence: PMID 22345606

130. phosphatidyl-N-methylethanolamine methyltransferase (1-16:0, 2-18:1), ER membrane, EC 2.1.1.17, 2.1.1.71
   S-adenosyl-L-methionine + phosphatidyl-N-methylethanolamine (1-16:0, 2-18:1) => H+ + S-adenosyl-L-homocysteine + phosphatidyl-N,N-dimethylethanolamine (1-16:0, 2-18:1)  (endoplasmic reticulum membrane)
   Genes: OPI3
   Evidence: PMID 22345606

131. phosphatidyl-N,N-dimethylethanolamine methyltransferase (1-16:0, 2-18:1), ER membrane, EC 2.1.1.17, 2.1.1.71
   S-adenosyl-L-methionine + phosphatidyl-N,N-dimethylethanolamine (1-16:0, 2-18:1) => H+ + S-adenosyl-L-homocysteine + phosphatidylcholine (1-16:0, 2-18:1)  (endoplasmic reticulum membrane)
   Genes: OPI3
   Evidence: PMID 22345606

132. ethanolaminephosphotransferase (1-16:1, 2-18:1), ER membrane, EC 2.7.8.1, 2.7.8.2
   diglyceride (1-16:1, 2-18:1) + CDP-ethanolamine => H+ + CMP + phosphatidylethanolamine (1-16:1, 2-18:1)  (endoplasmic reticulum membrane)
   Genes: EPT1
   Evidence: PMID 22345606

133. ethanolaminephosphotransferase (1-18:0, 2-18:1), ER membrane, EC 2.7.8.1, 2.7.8.2
   diglyceride (1-18:0, 2-18:1) + CDP-ethanolamine => H+ + CMP + phosphatidylethanolamine (1-18:0, 2-18:1)  (endoplasmic reticulum membrane)
   Genes: EPT1
   Evidence: PMID 22345606

134. PE methyltransferase (1-18:0, 2-18:1), ER membrane, EC 2.1.1.17, 2.1.1.71
   S-adenosyl-L-methionine + phosphatidylethanolamine (1-18:0, 2-18:1) => H+ + S-adenosyl-L-homocysteine + phosphatidyl-N-methylethanolamine (1-18:0, 2-18:1)  (endoplasmic reticulum membrane)
   Genes: CHO2 or OPI3
   Evidence: PMID 22345606

135. phosphatidyl-N-methylethanolamine methyltransferase (1-18:0, 2-18:1), ER membrane, EC 2.1.1.17, 2.1.1.71
   S-adenosyl-L-methionine + phosphatidyl-N-methylethanolamine (1-18:0, 2-18:1) => H+ + S-adenosyl-L-homocysteine + phosphatidyl-N,N-dimethylethanolamine (1-18:0, 2-18:1)  (endoplasmic reticulum membrane)
   Genes: OPI3
   Evidence: PMID 22345606

136. phosphatidyl-N,N-dimethylethanolamine methyltransferase (1-18:0, 2-18:1), ER membrane, EC 2.1.1.17, 2.1.1.71
   S-adenosyl-L-methionine + phosphatidyl-N,N-dimethylethanolamine (1-18:0, 2-18:1) => H+ + S-adenosyl-L-homocysteine + phosphatidylcholine (1-18:0, 2-18:1)  (endoplasmic reticulum membrane)
   Genes: OPI3
   Evidence: PMID 22345606

137. ethanolaminephosphotransferase (1-18:1, 2-18:1), ER membrane, EC 2.7.8.1, 2.7.8.2
   diglyceride (1-18:1, 2-18:1) + CDP-ethanolamine => H+ + CMP + phosphatidylethanolamine (1-18:1, 2-18:1)  (endoplasmic reticulum membrane)
   Genes: EPT1
   Evidence: PMID 22345606

138. PE methyltransferase (1-18:1, 2-18:1), ER membrane, EC 2.1.1.17, 2.1.1.71
   S-adenosyl-L-methionine + phosphatidylethanolamine (1-18:1, 2-18:1) => H+ + S-adenosyl-L-homocysteine + phosphatidyl-N-methylethanolamine (1-18:1, 2-18:1)  (endoplasmic reticulum membrane)
   Genes: CHO2 or OPI3
   Evidence: PMID 22345606

139. phosphatidyl-N-methylethanolamine methyltransferase (1-18:1, 2-18:1), ER membrane, EC 2.1.1.17, 2.1.1.71
   S-adenosyl-L-methionine + phosphatidyl-N-methylethanolamine (1-18:1, 2-18:1) => H+ + S-adenosyl-L-homocysteine + phosphatidyl-N,N-dimethylethanolamine (1-18:1, 2-18:1)  (endoplasmic reticulum membrane)
   Genes: OPI3
   Evidence: PMID 22345606

140. phosphatidyl-N,N-dimethylethanolamine methyltransferase (1-18:1, 2-18:1), ER membrane, EC 2.1.1.17, 2.1.1.71
   S-adenosyl-L-methionine + phosphatidyl-N,N-dimethylethanolamine (1-18:1, 2-18:1) => H+ + S-adenosyl-L-homocysteine + phosphatidylcholine (1-18:1, 2-18:1)  (endoplasmic reticulum membrane)
   Genes: OPI3
   Evidence: PMID 22345606

141. cholinephosphotransferase (1-16:0, 2-16:1), ER membrane, EC 2.7.8.1, 2.7.8.2
   diglyceride (1-16:0, 2-16:1) + CDP-choline => H+ + CMP + phosphatidylcholine (1-16:0, 2-16:1)  (endoplasmic reticulum membrane)
   Genes: EPT1 or CPT1
   Evidence: PMID 22345606

142. cholinephosphotransferase (1-16:1, 2-16:1), ER membrane, EC 2.7.8.1, 2.7.8.2
   diglyceride (1-16:1, 2-16:1) + CDP-choline => H+ + CMP + phosphatidylcholine (1-16:1, 2-16:1)  (endoplasmic reticulum membrane)
   Genes: EPT1 or CPT1
   Evidence: PMID 22345606

143. cholinephosphotransferase (1-18:0, 2-16:1), ER membrane, EC 2.7.8.1, 2.7.8.2
   diglyceride (1-18:0, 2-16:1) + CDP-choline => H+ + CMP + phosphatidylcholine (1-18:0, 2-16:1)  (endoplasmic reticulum membrane)
   Genes: EPT1 or CPT1
   Evidence: PMID 22345606

144. cholinephosphotransferase (1-18:1, 2-16:1), ER membrane, EC 2.7.8.1, 2.7.8.2
   diglyceride (1-18:1, 2-16:1) + CDP-choline => H+ + CMP + phosphatidylcholine (1-18:1, 2-16:1)  (endoplasmic reticulum membrane)
   Genes: EPT1 or CPT1
   Evidence: PMID 22345606

145. cholinephosphotransferase (1-16:0, 2-18:1), ER membrane, EC 2.7.8.1, 2.7.8.2
   diglyceride (1-16:0, 2-18:1) + CDP-choline => H+ + CMP + phosphatidylcholine (1-16:0, 2-18:1)  (endoplasmic reticulum membrane)
   Genes: EPT1 or CPT1
   Evidence: PMID 22345606

146. cholinephosphotransferase (1-16:1, 2-18:1), ER membrane, EC 2.7.8.1, 2.7.8.2
   diglyceride (1-16:1, 2-18:1) + CDP-choline => H+ + CMP + phosphatidylcholine (1-16:1, 2-18:1)  (endoplasmic reticulum membrane)
   Genes: EPT1 or CPT1
   Evidence: PMID 22345606

147. cholinephosphotransferase (1-18:0, 2-18:1), ER membrane, EC 2.7.8.1, 2.7.8.2
   diglyceride (1-18:0, 2-18:1) + CDP-choline => H+ + CMP + phosphatidylcholine (1-18:0, 2-18:1)  (endoplasmic reticulum membrane)
   Genes: EPT1 or CPT1
   Evidence: PMID 22345606

148. cholinephosphotransferase (1-18:1, 2-18:1), ER membrane, EC 2.7.8.1, 2.7.8.2
   diglyceride (1-18:1, 2-18:1) + CDP-choline => H+ + CMP + phosphatidylcholine (1-18:1, 2-18:1)  (endoplasmic reticulum membrane)
   Genes: EPT1 or CPT1
   Evidence: PMID 22345606

149. lysoPC acyltransferase (1-16:0, 2-16:1), mitochondrial membrane
   1-acylglycerophosphocholine (16:0) + palmitoleoyl-CoA(4-) => phosphatidylcholine (1-16:0, 2-16:1) + CoA  (mitochondrial membrane)

150. lysoPC acyltransferase (1-16:0, 2-18:1), mitochondrial membrane
   1-acylglycerophosphocholine (16:0) + oleoyl-CoA => phosphatidylcholine (1-16:0, 2-18:1) + CoA  (mitochondrial membrane)

151. lysoPC acyltransferase (1-16:1, 2-16:1), mitochondrial membrane
   1-acylglycerophosphocholine (16:1) + palmitoleoyl-CoA(4-) => phosphatidylcholine (1-16:1, 2-16:1) + CoA  (mitochondrial membrane)

152. lysoPC acyltransferase (1-16:1, 2-18:1), mitochondrial membrane
   1-acylglycerophosphocholine (16:1) + oleoyl-CoA => phosphatidylcholine (1-16:1, 2-18:1) + CoA  (mitochondrial membrane)

153. lysoPC acyltransferase (1-18:0, 2-16:1), mitochondrial membrane
   1-acylglycerophosphocholine (18:0) + palmitoleoyl-CoA(4-) => phosphatidylcholine (1-18:0, 2-16:1) + CoA  (mitochondrial membrane)

154. lysoPC acyltransferase (1-18:0, 2-18:1), mitochondrial membrane
   1-acylglycerophosphocholine (18:0) + oleoyl-CoA => phosphatidylcholine (1-18:0, 2-18:1) + CoA  (mitochondrial membrane)

155. lysoPC acyltransferase (1-18:1, 2-16:1), mitochondrial membrane
   1-acylglycerophosphocholine (18:1) + palmitoleoyl-CoA(4-) => phosphatidylcholine (1-18:1, 2-16:1) + CoA  (mitochondrial membrane)

156. lysoPC acyltransferase (1-18:1, 2-18:1), mitochondrial membrane
   1-acylglycerophosphocholine (18:1) + oleoyl-CoA => phosphatidylcholine (1-18:1, 2-18:1) + CoA  (mitochondrial membrane)

157. LPC phospholipase B (18:1), ER membrane, EC 3.1.1.5
   H2O + 1-acylglycerophosphocholine (18:1) => H+ + oleate + sn-glycero-3-phosphocholine  (endoplasmic reticulum membrane)
   Genes: NTE1
   Evidence: PMID 22345606

158. PC phospholipase B (1-16:0, 2-16:1), cell envelope, EC 3.1.1.5
   phosphatidylcholine (1-16:0, 2-16:1) + H2O => H+ + 1-acylglycerophosphocholine (16:0) + palmitoleate  (cell envelope)
   Genes: PLB1
   Evidence: PMID 22345606

159. LPC phospholipase B (16:0), cell envelope, EC 3.1.1.5
   H2O + 1-acylglycerophosphocholine (16:0) => H+ + sn-glycero-3-phosphocholine + palmitate  (cell envelope)
   Genes: PLB1
   Evidence: PMID 22345606

160. PC phospholipase B (1-16:1, 2-16:1), cell envelope, EC 3.1.1.5
   H2O + phosphatidylcholine (1-16:1, 2-16:1) => H+ + palmitoleate + 1-acylglycerophosphocholine (16:1)  (cell envelope)
   Genes: PLB1
   Evidence: PMID 22345606

161. LPC phospholipase B (16:1), cell envelope, EC 3.1.1.5
   H2O + 1-acylglycerophosphocholine (16:1) => H+ + sn-glycero-3-phosphocholine + palmitoleate  (cell envelope)
   Genes: PLB1
   Evidence: PMID 22345606

162. PC phospholipase B (1-18:0, 2-16:1), cell envelope, EC 3.1.1.5
   H2O + phosphatidylcholine (1-18:0, 2-16:1) => H+ + palmitoleate + 1-acylglycerophosphocholine (18:0)  (cell envelope)
   Genes: PLB1
   Evidence: PMID 22345606

163. LPC phospholipase B (18:0), cell envelope, EC 3.1.1.5
   H2O + 1-acylglycerophosphocholine (18:0) => H+ + sn-glycero-3-phosphocholine + stearate  (cell envelope)
   Genes: PLB1
   Evidence: PMID 22345606

164. PC phospholipase B (1-18:1, 2-16:1), cell envelope, EC 3.1.1.5
   H2O + phosphatidylcholine (1-18:1, 2-16:1) => H+ + palmitoleate + 1-acylglycerophosphocholine (18:1)  (cell envelope)
   Genes: PLB1
   Evidence: PMID 22345606

165. LPC phospholipase B (18:1), cell envelope, EC 3.1.1.5
   H2O + 1-acylglycerophosphocholine (18:1) => H+ + sn-glycero-3-phosphocholine + oleate  (cell envelope)
   Genes: PLB1
   Evidence: PMID 22345606

166. PC phospholipase B (1-16:0, 2-18:1), cell envelope, EC 3.1.1.5
   H2O + phosphatidylcholine (1-16:0, 2-18:1) => H+ + 1-acylglycerophosphocholine (16:0) + oleate  (cell envelope)
   Genes: PLB1
   Evidence: PMID 22345606

167. PC phospholipase B (1-16:1, 2-18:1), cell envelope, EC 3.1.1.5
   H2O + phosphatidylcholine (1-16:1, 2-18:1) => H+ + 1-acylglycerophosphocholine (16:1) + oleate  (cell envelope)
   Genes: PLB1
   Evidence: PMID 22345606

168. PC phospholipase B (1-18:0, 2-18:1), cell envelope, EC 3.1.1.5
   H2O + phosphatidylcholine (1-18:0, 2-18:1) => H+ + 1-acylglycerophosphocholine (18:0) + oleate  (cell envelope)
   Genes: PLB1
   Evidence: PMID 22345606

169. PC phospholipase B (1-18:1, 2-18:1), cell envelope, EC 3.1.1.5
   H2O + phosphatidylcholine (1-18:1, 2-18:1) => H+ + 1-acylglycerophosphocholine (18:1) + oleate  (cell envelope)
   Genes: PLB1
   Evidence: PMID 22345606

170. PE phospholipase B (1-16:0, 2-16:1), cell envelope, EC 3.1.1.5
   H2O + phosphatidylethanolamine (1-16:0, 2-16:1) => H+ + palmitoleate + 1-acylglycerophosphoethanolamine (16:0)  (cell envelope)
   Genes: PLB2 or PLB1
   Evidence: PMID 22345606

171. LPE phospholipase B (16:0), cell envelope, EC 3.1.1.5
   H2O + 1-acylglycerophosphoethanolamine (16:0) => H+ + palmitate + sn-glycero-3-phosphoethanolamine  (cell envelope)
   Genes: PLB2 or PLB1
   Evidence: PMID 22345606

172. PE phospholipase B (1-16:1, 2-16:1), cell envelope, EC 3.1.1.5
   H2O + phosphatidylethanolamine (1-16:1, 2-16:1) => H+ + palmitoleate + 1-acylglycerophosphoethanolamine (16:1)  (cell envelope)
   Genes: PLB2 or PLB1
   Evidence: PMID 22345606

173. LPE phospholipase B (16:1), cell envelope, EC 3.1.1.5
   H2O + 1-acylglycerophosphoethanolamine (16:1) => H+ + palmitoleate + sn-glycero-3-phosphoethanolamine  (cell envelope)
   Genes: PLB2 or PLB1
   Evidence: PMID 22345606

174. PE phospholipase B (1-18:0, 2-16:1), cell envelope, EC 3.1.1.5
   H2O + phosphatidylethanolamine (1-18:0, 2-16:1) => H+ + palmitoleate + 1-acylglycerophosphoethanolamine (18:0)  (cell envelope)
   Genes: PLB2 or PLB1
   Evidence: PMID 22345606

175. LPE phospholipase B (18:0), cell envelope, EC 3.1.1.5
   H2O + 1-acylglycerophosphoethanolamine (18:0) => H+ + stearate + sn-glycero-3-phosphoethanolamine  (cell envelope)
   Genes: PLB2 or PLB1
   Evidence: PMID 22345606

176. PE phospholipase B (1-18:1, 2-16:1), cell envelope, EC 3.1.1.5
   H2O + phosphatidylethanolamine (1-18:1, 2-16:1) => H+ + palmitoleate + 1-acylglycerophosphoethanolamine (18:1)  (cell envelope)
   Genes: PLB2 or PLB1
   Evidence: PMID 22345606

177. LPE phospholipase B (18:1), cell envelope, EC 3.1.1.5
   H2O + 1-acylglycerophosphoethanolamine (18:1) => H+ + oleate + sn-glycero-3-phosphoethanolamine  (cell envelope)
   Genes: PLB2 or PLB1
   Evidence: PMID 22345606

178. PE phospholipase B (1-16:0, 2-18:1), cell envelope, EC 3.1.1.5
   H2O + phosphatidylethanolamine (1-16:0, 2-18:1) => H+ + oleate + 1-acylglycerophosphoethanolamine (16:0)  (cell envelope)
   Genes: PLB2 or PLB1
   Evidence: PMID 22345606

179. PE phospholipase B (1-16:1, 2-18:1), cell envelope, EC 3.1.1.5
   H2O + phosphatidylethanolamine (1-16:1, 2-18:1) => H+ + oleate + 1-acylglycerophosphoethanolamine (16:1)  (cell envelope)
   Genes: PLB2 or PLB1
   Evidence: PMID 22345606

180. PE phospholipase B (1-18:0, 2-18:1), cell envelope, EC 3.1.1.5
   H2O + phosphatidylethanolamine (1-18:0, 2-18:1) => H+ + oleate + 1-acylglycerophosphoethanolamine (18:0)  (cell envelope)
   Genes: PLB2 or PLB1
   Evidence: PMID 22345606

181. PE phospholipase B (1-18:1, 2-18:1), cell envelope, EC 3.1.1.5
   H2O + phosphatidylethanolamine (1-18:1, 2-18:1) => H+ + oleate + 1-acylglycerophosphoethanolamine (18:1)  (cell envelope)
   Genes: PLB2 or PLB1
   Evidence: PMID 22345606

182. PS phospholipase B (1-16:0, 2-16:1), cell envelope, EC 3.1.1.5
   H2O + phosphatidyl-L-serine (1-16:0, 2-16:1) => H+ + palmitoleate + 1-acylglycerophosphoserine (16:0)  (cell envelope)
   Genes: PLB2 or PLB3
   Evidence: PMID 22345606

183. LPS phospholipase B (16:0), cell envelope, EC 3.1.1.5
   H2O + 1-acylglycerophosphoserine (16:0) => H+ + palmitate + sn-glycero-3-phosphoserine  (cell envelope)
   Genes: PLB2 or PLB3
   Evidence: PMID 22345606

184. PS phospholipase B (1-16:1, 2-16:1), cell envelope, EC 3.1.1.5
   H2O + phosphatidyl-L-serine (1-16:1, 2-16:1) => H+ + palmitoleate + 1-acylglycerophosphoserine (16:1)  (cell envelope)
   Genes: PLB2 or PLB3
   Evidence: PMID 22345606

185. LPS phospholipase B (16:1), cell envelope, EC 3.1.1.5
   H2O + 1-acylglycerophosphoserine (16:1) => H+ + palmitoleate + sn-glycero-3-phosphoserine  (cell envelope)
   Genes: PLB2 or PLB3
   Evidence: PMID 22345606

186. PS phospholipase B (1-18:0, 2-16:1), cell envelope, EC 3.1.1.5
   H2O + phosphatidyl-L-serine (1-18:0, 2-16:1) => H+ + palmitoleate + 1-acylglycerophosphoserine (18:0)  (cell envelope)
   Genes: PLB2 or PLB3
   Evidence: PMID 22345606

187. LPS phospholipase B (18:0), cell envelope, EC 3.1.1.5
   H2O + 1-acylglycerophosphoserine (18:0) => H+ + stearate + sn-glycero-3-phosphoserine  (cell envelope)
   Genes: PLB2 or PLB3
   Evidence: PMID 22345606

188. PS phospholipase B (1-18:1, 2-16:1), cell envelope, EC 3.1.1.5
   H2O + phosphatidyl-L-serine (1-18:1, 2-16:1) => H+ + palmitoleate + 1-acylglycerophosphoserine (18:1)  (cell envelope)
   Genes: PLB2 or PLB3
   Evidence: PMID 22345606

189. LPS phospholipase B (18:1), cell envelope, EC 3.1.1.5
   H2O + 1-acylglycerophosphoserine (18:1) => H+ + oleate + sn-glycero-3-phosphoserine  (cell envelope)
   Genes: PLB2 or PLB3
   Evidence: PMID 22345606

190. PS phospholipase B (1-16:0, 2-18:1), cell envelope, EC 3.1.1.5
   H2O + phosphatidyl-L-serine (1-16:0, 2-18:1) => H+ + oleate + 1-acylglycerophosphoserine (16:0)  (cell envelope)
   Genes: PLB2 or PLB3
   Evidence: PMID 22345606

191. PS phospholipase B (1-16:1, 2-18:1), cell envelope, EC 3.1.1.5
   H2O + phosphatidyl-L-serine (1-16:1, 2-18:1) => H+ + oleate + 1-acylglycerophosphoserine (16:1)  (cell envelope)
   Genes: PLB2 or PLB3
   Evidence: PMID 22345606

192. PS phospholipase B (1-18:0, 2-18:1), cell envelope, EC 3.1.1.5
   H2O + phosphatidyl-L-serine (1-18:0, 2-18:1) => H+ + oleate + 1-acylglycerophosphoserine (18:0)  (cell envelope)
   Genes: PLB2 or PLB3
   Evidence: PMID 22345606

193. PS phospholipase B (1-18:1, 2-18:1), cell envelope, EC 3.1.1.5
   H2O + phosphatidyl-L-serine (1-18:1, 2-18:1) => H+ + oleate + 1-acylglycerophosphoserine (18:1)  (cell envelope)
   Genes: PLB2 or PLB3
   Evidence: PMID 22345606

194. PI phospholipase B (1-16:0, 2-16:1), cell envelope, EC 3.1.1.5
   1-phosphatidyl-1D-myo-inositol (1-16:0, 2-16:1) + H2O => H+ + palmitoleate + 1-acylglycerophosphoinositol (16:0)  (cell envelope)
   Genes: PLB3
   Evidence: PMID 22345606

195. LPI phospholipase B (16:0), cell envelope, EC 3.1.1.5
   H2O + 1-acylglycerophosphoinositol (16:0) => 2 H+ + palmitate + 1-(sn-glycero-3-phospho)-1D-myo-inositol  (cell envelope)
   Genes: PLB3
   Evidence: PMID 22345606
   Note: model.S(600,1752) curated (PR #222)

196. PI phospholipase B (1-16:1, 2-16:1), cell envelope, EC 3.1.1.5
   1-phosphatidyl-1D-myo-inositol (1-16:1, 2-16:1) + H2O => H+ + palmitoleate + 1-acylglycerophosphoinositol (16:1)  (cell envelope)
   Genes: PLB3
   Evidence: PMID 22345606

197. LPI phospholipase B (16:1), cell envelope, EC 3.1.1.5
   H2O + 1-acylglycerophosphoinositol (16:1) => 2 H+ + palmitoleate + 1-(sn-glycero-3-phospho)-1D-myo-inositol  (cell envelope)
   Genes: PLB3
   Evidence: PMID 22345606
   Note: model.S(600,1753) curated (PR #222)

198. PI phospholipase B (1-18:0, 2-16:1), cell envelope, EC 3.1.1.5
   1-phosphatidyl-1D-myo-inositol (1-18:0, 2-16:1) + H2O => H+ + palmitoleate + 1-acylglycerophosphoinositol (18:0)  (cell envelope)
   Genes: PLB3
   Evidence: PMID 22345606

199. LPI phospholipase B (18:0), cell envelope, EC 3.1.1.5
   H2O + 1-acylglycerophosphoinositol (18:0) => 2 H+ + stearate + 1-(sn-glycero-3-phospho)-1D-myo-inositol  (cell envelope)
   Genes: PLB3
   Evidence: PMID 22345606
   Note: model.S(600,1754) curated (PR #222)

200. PI phospholipase B (1-18:1, 2-16:1), cell envelope, EC 3.1.1.5
   1-phosphatidyl-1D-myo-inositol (1-18:1, 2-16:1) + H2O => H+ + palmitoleate + 1-acylglycerophosphoinositol (18:1)  (cell envelope)
   Genes: PLB3
   Evidence: PMID 22345606

201. LPI phospholipase B (18:1), cell envelope, EC 3.1.1.5
   H2O + 1-acylglycerophosphoinositol (18:1) => 2 H+ + oleate + 1-(sn-glycero-3-phospho)-1D-myo-inositol  (cell envelope)
   Genes: PLB3
   Evidence: PMID 22345606
   Note: model.S(600,1755) curated (PR #222)

202. PI phospholipase B (1-16:0, 2-18:1), cell envelope, EC 3.1.1.5
   1-phosphatidyl-1D-myo-inositol (1-16:0, 2-18:1) + H2O => H+ + oleate + 1-acylglycerophosphoinositol (16:0)  (cell envelope)
   Genes: PLB3
   Evidence: PMID 22345606

203. PI phospholipase B (1-16:1, 2-18:1), cell envelope, EC 3.1.1.5
   1-phosphatidyl-1D-myo-inositol (1-16:1, 2-18:1) + H2O => H+ + oleate + 1-acylglycerophosphoinositol (16:1)  (cell envelope)
   Genes: PLB3
   Evidence: PMID 22345606

204. PI phospholipase B (1-18:0, 2-18:1), cell envelope, EC 3.1.1.5
   1-phosphatidyl-1D-myo-inositol (1-18:0, 2-18:1) + H2O => H+ + oleate + 1-acylglycerophosphoinositol (18:0)  (cell envelope)
   Genes: PLB3
   Evidence: PMID 22345606

205. PI phospholipase B (1-18:1, 2-18:1), cell envelope, EC 3.1.1.5
   1-phosphatidyl-1D-myo-inositol (1-18:1, 2-18:1) + H2O => H+ + oleate + 1-acylglycerophosphoinositol (18:1)  (cell envelope)
   Genes: PLB3
   Evidence: PMID 22345606

206. PG phospholipase C (1-16:1, 2-16:1), mitochondrial membrane, EC 3.1.4.-
   H2O + phosphatidylglycerol (1-16:1, 2-16:1) => 2 H+ + glycerol 3-phosphate + diglyceride (1-16:1, 2-16:1)  (mitochondrial membrane)
   Genes: PGC1
   Evidence: PMID 22345606
   Note: model.S(1588,1773) curated (PR #222)

207. PG phospholipase C (1-18:0, 2-16:1), mitochondrial membrane, EC 3.1.4.-
   H2O + phosphatidylglycerol (1-18:0, 2-16:1) => 2 H+ + glycerol 3-phosphate + diglyceride (1-18:0, 2-16:1)  (mitochondrial membrane)
   Genes: PGC1
   Evidence: PMID 22345606
   Note: model.S(1588,1774) curated (PR #222)

208. PG phospholipase C (1-18:1, 2-16:1), mitochondrial membrane, EC 3.1.4.-
   H2O + phosphatidylglycerol (1-18:1, 2-16:1) => 2 H+ + glycerol 3-phosphate + diglyceride (1-18:1, 2-16:1)  (mitochondrial membrane)
   Genes: PGC1
   Evidence: PMID 22345606
   Note: model.S(1588,1775) curated (PR #222)

209. PG phospholipase C (1-16:0, 2-18:1), mitochondrial membrane, EC 3.1.4.-
   H2O + phosphatidylglycerol (1-16:0, 2-18:1) => 2 H+ + glycerol 3-phosphate + diglyceride (1-16:0, 2-18:1)  (mitochondrial membrane)
   Genes: PGC1
   Evidence: PMID 22345606
   Note: model.S(1588,1776) curated (PR #222)

210. PG phospholipase C (1-16:1, 2-18:1), mitochondrial membrane, EC 3.1.4.-
   H2O + phosphatidylglycerol (1-16:1, 2-18:1) => 2 H+ + glycerol 3-phosphate + diglyceride (1-16:1, 2-18:1)  (mitochondrial membrane)
   Genes: PGC1
   Evidence: PMID 22345606
   Note: model.S(1588,1777) curated (PR #222)

211. PC phospholipase D (1-16:1, 2-16:1), cell envelope, EC 3.1.4.4
   H+ + H2O + phosphatidylcholine (1-16:1, 2-16:1) => choline + phosphatidate (1-16:1, 2-16:1)  (cell envelope)
   Genes: SPO14
   Evidence: PMID 22345606
   Note: model.S(600,1779) curated (PR #222)

212. PC phospholipase D (1-18:0, 2-16:1), cell envelope, EC 3.1.4.4
   H+ + H2O + phosphatidylcholine (1-18:0, 2-16:1) => choline + phosphatidate (1-18:0, 2-16:1)  (cell envelope)
   Genes: SPO14
   Evidence: PMID 22345606
   Note: model.S(600,1780) curated (PR #222)

213. PC phospholipase D (1-16:1, 2-18:1), cell envelope, EC 3.1.4.4
   H+ + H2O + phosphatidylcholine (1-16:1, 2-18:1) => choline + phosphatidate (1-16:1, 2-18:1)  (cell envelope)
   Genes: SPO14
   Evidence: PMID 22345606
   Note: model.S(600,1783) curated (PR #222)

214. PC phospholipase D (1-18:0, 2-18:1), cell envelope, EC 3.1.4.4
   H+ + H2O + phosphatidylcholine (1-18:0, 2-18:1) => choline + phosphatidate (1-18:0, 2-18:1)  (cell envelope)
   Genes: SPO14
   Evidence: PMID 22345606
   Note: model.S(600,1784) curated (PR #222)

215. CTP:phosphatidate cytidyltransferase, EC 2.7.7.41
   CTP + H+ + phosphatidate <=> diphosphate + CDP-diacylglycerol  (mitochondrion)
   Genes: TAM41
   KEGG R01799; MetaNetX MNXR107177
   Note: added after new annotation (PR #142) | model.S(606,3616) curated (PR #222)